alpha-Linolenic acid metabolism - Formosa sp. Hel3_A1_48
KEGG pathway foh00592
Organism: Formosa sp. Hel3_A1_48 (Prokaryotes > Bacteria > Bacteroidota > Formosa)
The steps and any description are KEGG's general ones. This genome's genes are matched to them by orthology.
Class: Metabolism > Lipid metabolism

Reactions:
- 3-Oxo-OPC8-CoA => OPC6-CoA. OPC6-CoA + Acetyl-CoA <=> CoA + 3-Oxo-OPC8-CoA (R07891, EC 2.3.1.16). Catalysed by acetyl-CoA acyltransferase: FORMA_16970.
- 3-Oxo-OPC6-CoA => OPC4-CoA. OPC4-CoA + Acetyl-CoA <=> CoA + 3-Oxo-OPC6-CoA (R07895, EC 2.3.1.16). Catalysed by acetyl-CoA acyltransferase: FORMA_16970.
- 3-Oxo-OPC4-CoA => (+)-7-Isojasmonic acid CoA. (+)-7-Isojasmonic acid CoA + Acetyl-CoA <=> CoA + 3-Oxo-OPC4-CoA (R07899, EC 2.3.1.16). Catalysed by acetyl-CoA acyltransferase: FORMA_16970.
